KBase model GCF_000013625.1: Terpenoid backbone biosynthesis
Organism: Janthinobacterium sp. Marseille
12 reactions and 8 genes.
The model file names no subsystems; reactions are grouped by the subsystem or pathway that their identifiers have in BiGG, VMH, KEGG or MetaCyc, so a group may be only a fragment of its pathway.

1. dimethyallyl diphosphate:NADP+ oxidoreductase, EC 1.17.1.2
   NADPH + H+ + 1-Hydroxy-2-methyl-2-butenyl 4-diphosphate => H2O + NADP + DMAPP  (cytosol)
   Genes: MMA_RS13235

2. Dimethylallyl-diphosphate:isopentenyl-diphosphate, EC 2.5.1.1
   Isopentenyldiphosphate + DMAPP => PPi + H+ + Geranyldiphosphate  (cytosol)
   Genes: MMA_RS01725 and MMA_RS15520

3. Geranyl-diphosphate:isopentenyl-diphosphate geranyltrans-transferase, EC 2.5.1.10
   Isopentenyldiphosphate + Geranyldiphosphate => PPi + H+ + Farnesyldiphosphate  (cytosol)
   Genes: MMA_RS01725 and MMA_RS15520

4. trans,trans-Farnesyl-diphosphate:isopentenyl-diphosphate farnesyltranstransferase, EC 2.5.1.29
   Isopentenyldiphosphate + Farnesyldiphosphate => PPi + H+ + Geranylgeranyl diphosphate  (cytosol)
   Genes: MMA_RS15520

5. Undecaprenyl diphosphate synthase, EC 2.5.1.31
   8 Isopentenyldiphosphate + Farnesyldiphosphate <=> 8 PPi + 8 H+ + Bactoprenyl diphosphate  (cytosol)
   Genes: MMA_RS10620

6. 1-Deoxy-D-xylulose-5-phosphate isomeroreductase, EC 1.1.1.267
   NADP + 2-C-methyl-D-erythritol4-phosphate <=> NADPH + H+ + 1-deoxy-D-xylulose5-phosphate  (cytosol)
   Genes: MMA_RS10610

7. 1-hydroxy-2-methyl-2-(E)-butenyl 4-diphosphate reductase (dmpp), EC 1.17.1.2
   NADH + H+ + 1-Hydroxy-2-methyl-2-butenyl 4-diphosphate => H2O + NAD + DMAPP  (cytosol)
   Genes: MMA_RS13235

8. isopentenyl-diphosphate:NAD+ oxidoreductase, EC 1.17.1.2
   NADH + H+ + 1-Hydroxy-2-methyl-2-butenyl 4-diphosphate => H2O + NAD + Isopentenyldiphosphate  (cytosol)
   Genes: MMA_RS13235

9. CTP: 2-C-Methyl-D-erythritol 4-phosphate cytidylyltransferase, EC 2.7.7.60
   CTP + 2-C-methyl-D-erythritol4-phosphate <=> PPi + 4--cytidine5-diphospho-2-C-methyl-D-erythritol  (cytosol)
   Genes: MMA_RS07335

10. ATP:4-(Cytidine 5'-diphospho)-2-C-methyl-D-erythritol 2-phosphotransferase, EC 2.7.1.148
   ATP + 4--cytidine5-diphospho-2-C-methyl-D-erythritol <=> ADP + H+ + 2-phospho-4--cytidine5-diphospho-2-C-methyl-D-erythritol  (cytosol)
   Genes: MMA_RS16160

11. 2-Phospho-4-(cytidine 5'-diphospho)-2-C-methyl-D-erythritol CMP-lyase (cyclizing), EC 4.6.1.12
   2-phospho-4--cytidine5-diphospho-2-C-methyl-D-erythritol <=> CMP + 2-C-methyl-D-erythritol2-4-cyclodiphosphate  (cytosol)
   Genes: MMA_RS07340

12. isopentenyl-diphosphate:NAD(P)+ oxidoreductase, EC 1.17.1.2
   NADPH + H+ + 1-Hydroxy-2-methyl-2-butenyl 4-diphosphate => H2O + NADP + Isopentenyldiphosphate  (cytosol)
   Genes: MMA_RS13235